iETEC_1333 (pascalaldo/bigg_models_data): Pentose phosphate pathway
Organism: an organism or community that the file does not name
13 reactions and 14 genes.
The model file names no subsystems; reactions are grouped by the subsystem or pathway that their identifiers have in BiGG, VMH, KEGG or MetaCyc, so a group may be only a fragment of its pathway.

1. glucose 6-phosphate dehydrogenase, EC 1.1.1.363, 1.1.1.49
   D-Glucose 6-phosphate + NADP+ ⇌ 6-phospho-D-glucono-1,5-lactone + H+ + NADPH  (cytosol)
   Genes: ETEC_1885

2. 6-phosphogluconolactonase, EC 3.1.1.31
   6-phospho-D-glucono-1,5-lactone + H2O → 6-Phospho-D-gluconate + H+  (cytosol)
   Genes: ETEC_0771

3. 6-phosphogluconate dehydratase, EC 4.2.1.12
   6-Phospho-D-gluconate → 2-Dehydro-3-deoxy-D-gluconate 6-phosphate + H2O  (cytosol)
   Genes: ETEC_1884

4. 2-dehydro-3-deoxy-phosphogluconate aldolase, EC 4.1.2.14, 4.1.2.55
   2-Dehydro-3-deoxy-D-gluconate 6-phosphate → Glyceraldehyde 3-phosphate + Pyruvate  (cytosol)
   Genes: ETEC_1883

5. transaldolase, EC 2.2.1.2
   Glyceraldehyde 3-phosphate + Sedoheptulose 7-phosphate ⇌ D-Erythrose 4-phosphate + D-Fructose 6-phosphate  (cytosol)
   Genes: ETEC_2568 or ETEC_0008

6. Sedoheptulose 1,7-bisphosphate D-glyceraldehyde-3-phosphate-lyase, EC 4.1.2, 4.1.2.13
   Sedoheptulose 1,7-bisphosphate ⇌ Dihydroxyacetone phosphate + D-Erythrose 4-phosphate  (cytosol)
   Genes: ETEC_3117

7. transketolase, EC 2.2.1.1
   D-Erythrose 4-phosphate + D-Xylulose 5-phosphate ⇌ D-Fructose 6-phosphate + Glyceraldehyde 3-phosphate  (cytosol)
   Genes: ETEC_2569

8. transketolase, EC 2.2.1.1
   alpha-D-Ribose 5-phosphate + D-Xylulose 5-phosphate ⇌ Glyceraldehyde 3-phosphate + Sedoheptulose 7-phosphate  (cytosol)
   Genes: ETEC_2569

9. phosphofructokinase (s7p), EC 2.7.1, 2.7.1.11
   ATP + Sedoheptulose 7-phosphate → ADP + H+ + Sedoheptulose 1,7-bisphosphate  (cytosol)
   Genes: ETEC_4185

10. phosphogluconate dehydrogenase, EC 1.1.1.351, 1.1.1.44
   6-Phospho-D-gluconate + NADP+ → CO2 + NADPH + D-Ribulose 5-phosphate  (cytosol)
   Genes: ETEC_2173

11. ribulose 5-phosphate 3-epimerase, EC 5.1.3.1
   D-Ribulose 5-phosphate ⇌ D-Xylulose 5-phosphate  (cytosol)
   Genes: ETEC_3636

12. ribose-5-phosphate isomerase, EC 5.3.1.6
   alpha-D-Ribose 5-phosphate ⇌ D-Ribulose 5-phosphate  (cytosol)
   Genes: ETEC_3106 or ETEC_4400

13. D-ribulokinase
   ATP + D-Ribulose → ADP + H+ + D-Ribulose 5-phosphate  (cytosol)
   Genes: ETEC_2234